Glyoxylate and dicarboxylate metabolism in Saccharomyces cerevisiae S288C
Subsystem of Model Exported from COBRA Toolbox (hongzhonglu/yeast_GEM_multi_omics_analysis), a genome-scale metabolic model of Saccharomyces cerevisiae S288C. It holds 8 reactions and 4 genes.

1. catalase
   2 hydrogen peroxide => 2 H2O + oxygen  (cytoplasm)
   Genes: CTT1 [YGR088W]
   Note: KEGG ID curated (PR #220)

2. formate dehydrogenase
   formate + NAD => CO2 + NADH  (cytoplasm)
   Genes: FDH1 [YOR388C]

3. isocitrate lyase
   isocitrate => glyoxylate + succinate  (cytoplasm)
   Genes: ICL1 [YER065C]

4. 3-oxalomalate glyoxylate-lyase (oxaloacetate-forming)
   3-oxalomalate(3-) <=> glyoxylate + oxaloacetate  (cytoplasm)

5. seed:rxn00681
   CoA + H+ + 2-hydroxyglutarate <=> glyoxylate + H2O + propionyl-CoA  (cytoplasm)
   Note: metabolites observed in metabolomics data (PR #156) | model.S(400,3932) curated (PR #222) | model.S(601,3932) curated (PR #222) | model.S(610,3932) curated (PR #222)

6. malate/beta-methylmalate synthase
   glyoxylate + H2O + propionyl-CoA => CoA + H+ + (2R,3S)-3-methylmalate  (cytoplasm)
   Note: metabolites observed in metabolomics data (PR #156)

7. oxalate:CoA ligase (AMP-forming)
   ATP + CoA + Oxalate <=> AMP + diphosphate + Oxalyl-CoA  (cytoplasm)
   Genes: PCS60 [YBR222C]
   Note: added after new annotation (PR #142)

8. 2-phosphoglycolate phosphohydrolase
   H2O + 2-phosphoglycolate => phosphate + glycolate  (cytoplasm)